A KEGG organism pathway
Organism: Myotis myotis (greater mouse-eared bat) (Eukaryotes > Animals > Mammals > Chiroptera) (part 14 of 15)
Genes are placed on KEGG's reference pathway by orthology. The organism may not use every step.

Further reactions
- Protein lysine <=> Protein N6-methyl-L-lysine. Protein lysine + S-Adenosyl-L-methionine <=> Protein N6-methyl-L-lysine + S-Adenosyl-L-homocysteine (R03875, EC 2.1.1.354, 2.1.1.355, 2.1.1.356, 2.1.1.357, 2.1.1.359, 2.1.1.360, 2.1.1.361, 2.1.1.364, 2.1.1.367, 2.1.1.370, 2.1.1.371, 2.1.1.60). Catalysed by [histone H3]-lysine9 N-methyltransferase (ecotropic virus integration site 1 protein): MECOM (118676683); [histone H3]-lysine4 N-trimethyltransferase ASH1L: ASH1L (118673205); [histone H3]-lysine4 N-trimethyltransferase MLL1: KMT2A (118664230); [histone H3]-lysine4 N-trimethyltransferase MLL2: KMT2D (118650974); [histone H3]-lysine4 N-trimethyltransferase MLL3: KMT2C (118679443); [histone H3]-lysine4 N-trimethyltransferase MLL5: KMT2E (118666018); [histone H3]-lysine9 N-trimethyltransferase SUV39H: SUV39H1 (118653933), SUV39H2 (118655474); [histone H3]-lysine9 N-trimethyltransferase EHMT: EHMT1 (118655270), EHMT2 (118679573); [histone H3]-lysine4 N-trimethyltransferase SETD1: SETD1A (118656653), SETD1B (118678406); [histone H3]-lysine36 N-trimethyltransferase: SETD2 (118668537); [histone H3]-lysine36 N-dimethyltransferase NSD2: NSD2 (118665353); [histone H3]-lysine4 N-dimethyltransferase / [histone H3]-lysine27 N-dimethyltransferase: NSD3 (118650348); [histone H3]-lysine4/36 N-trimethyltransferase SMYD: SMYD1 (118668768), SMYD2 (118672675), SMYD3 (118678781); [histone H3]-lysine79 N-trimethyltransferase: DOT1L (118658025); [histone H4]-lysine20 N-methyltransferase SETD8: KMT5A (118678140); [histone H3]-lysine27 N-trimethyltransferase EZH2: EZH2 (118666288); [histone H3]-lysine4 N-methyltransferase: SETD7 (118658870); [histone H3]-lysine9 N-trimethyltransferase PRDM2: PRDM2 (118675978); [histone H3]-lysine36 N-dimethyltransferase SETMAR: 118668409; [histone H3]-lysine4 N-trimethyltransferase MLL4: KMT2B (118674717); [histone H3]-lysine36 N-dimethyltransferase NSD1: NSD1 (118659117); [histone H3]-lysine27 N-trimethyltransferase EZH1: EZH1 (118671482); [histone H3]-lysine9 N-trimethyltransferase SETDB2: SETDB2 (118650813); calmodulin-lysine N-methyltransferase: CAMKMT (118669045); [histone H4]-lysine20 N-methyltransferase PRDM6: 118656525, 118657022; [histone H3]-lysine4 N-trimethyltransferase PRDM7/9: PRDM7 (118657450), PRDM9 (118679015); [histone H3]-lysine9 N-methyltransferase: PRDM16 (118677054).
- Protein N6-methyl-L-lysine <=> Protein N6,N6-dimethyl-L-lysine. S-Adenosyl-L-methionine + Protein N6-methyl-L-lysine <=> S-Adenosyl-L-homocysteine + Protein N6,N6-dimethyl-L-lysine (R04866, EC 2.1.1.354, 2.1.1.355, 2.1.1.356, 2.1.1.357, 2.1.1.359, 2.1.1.360, 2.1.1.362, 2.1.1.370, 2.1.1.371, 2.1.1.60). Catalysed by [histone H3]-lysine4 N-trimethyltransferase ASH1L: ASH1L; [histone H3]-lysine4 N-trimethyltransferase MLL1: KMT2A; [histone H3]-lysine4 N-trimethyltransferase MLL2: KMT2D; [histone H3]-lysine4 N-trimethyltransferase MLL3: KMT2C; [histone H3]-lysine4 N-trimethyltransferase MLL5: KMT2E; [histone H3]-lysine9 N-trimethyltransferase SUV39H: SUV39H1, SUV39H2; [histone H3]-lysine9 N-trimethyltransferase EHMT: EHMT1, EHMT2; [histone H3]-lysine4 N-trimethyltransferase SETD1: SETD1A, SETD1B; [histone H3]-lysine36 N-trimethyltransferase: SETD2; [histone H3]-lysine36 N-dimethyltransferase NSD2: NSD2; [histone H3]-lysine4 N-dimethyltransferase / [histone H3]-lysine27 N-dimethyltransferase: NSD3; [histone H3]-lysine4/36 N-trimethyltransferase SMYD: SMYD1, SMYD2, SMYD3; [histone H3]-lysine79 N-trimethyltransferase: DOT1L; [histone H4]-N-methyl-L-lysine20 N-methyltransferase: KMT5C (118655158), KMT5B (118665198); [histone H3]-lysine27 N-trimethyltransferase EZH2: EZH2; [histone H3]-lysine9 N-trimethyltransferase PRDM2: PRDM2; [histone H3]-lysine36 N-dimethyltransferase SETMAR: 118668409; [histone H3]-lysine4 N-trimethyltransferase MLL4: KMT2B; [histone H3]-lysine36 N-dimethyltransferase NSD1: NSD1; [histone H3]-lysine27 N-trimethyltransferase EZH1: EZH1; [histone H3]-lysine9 N-trimethyltransferase SETDB2: SETDB2; calmodulin-lysine N-methyltransferase: CAMKMT; [histone H3]-lysine4 N-trimethyltransferase PRDM7/9: PRDM7, PRDM9.
- Protein N6,N6-dimethyl-L-lysine <=> Protein N6,N6,N6-trimethyl-L-lysine. S-Adenosyl-L-methionine + Protein N6,N6-dimethyl-L-lysine <=> S-Adenosyl-L-homocysteine + Protein N6,N6,N6-trimethyl-L-lysine (R04867, EC 2.1.1.354, 2.1.1.355, 2.1.1.356, 2.1.1.359, 2.1.1.360, 2.1.1.366, 2.1.1.60). Catalysed by [histone H3]-lysine4 N-trimethyltransferase ASH1L: ASH1L; [histone H3]-lysine4 N-trimethyltransferase MLL1: KMT2A; [histone H3]-lysine4 N-trimethyltransferase MLL2: KMT2D; [histone H3]-lysine4 N-trimethyltransferase MLL3: KMT2C; [histone H3]-lysine4 N-trimethyltransferase MLL5: KMT2E; [histone H3]-lysine9 N-trimethyltransferase SUV39H: SUV39H1, SUV39H2; [histone H3]-lysine9 N-trimethyltransferase EHMT: EHMT1, EHMT2; [histone H3]-N6,N6-dimethyl-lysine9 N-methyltransferase: SETDB1 (118672742); [histone H3]-lysine4 N-trimethyltransferase SETD1: SETD1A, SETD1B; [histone H3]-lysine36 N-trimethyltransferase: SETD2; [histone H3]-lysine36 N-dimethyltransferase NSD2: NSD2; [histone H3]-lysine4 N-dimethyltransferase / [histone H3]-lysine27 N-dimethyltransferase: NSD3; [histone H3]-lysine4/36 N-trimethyltransferase SMYD: SMYD1, SMYD2, SMYD3; [histone H3]-lysine79 N-trimethyltransferase: DOT1L; [histone H3]-lysine27 N-trimethyltransferase EZH2: EZH2; [histone H3]-lysine9 N-trimethyltransferase PRDM2: PRDM2; [histone H3]-lysine4 N-trimethyltransferase MLL4: KMT2B; [histone H3]-lysine36 N-dimethyltransferase NSD1: NSD1; [histone H3]-lysine27 N-trimethyltransferase EZH1: EZH1; [histone H3]-lysine9 N-trimethyltransferase SETDB2: SETDB2; calmodulin-lysine N-methyltransferase: CAMKMT; [histone H3]-lysine4 N-trimethyltransferase PRDM7/9: PRDM7, PRDM9.
- Glutaminyl-tRNA <=> L-Glutamyl-tRNA(Gln). Glutaminyl-tRNA + L-Glutamate + Orthophosphate + ADP <=> L-Glutamyl-tRNA(Gln) + L-Glutamine + ATP + H2O (R03905, EC 6.3.5.7). Catalysed by aspartyl-tRNA(Asn)/glutamyl-tRNA(Gln) amidotransferase subunit A: QRSL1 (118659806); aspartyl-tRNA(Asn)/glutamyl-tRNA(Gln) amidotransferase subunit B: GATB (118658404); aspartyl-tRNA(Asn)/glutamyl-tRNA(Gln) amidotransferase subunit C: 118649296, GATC (118678116).
- Chondroitin <=> Dermatan (R04104, EC 5.1.3.19). Catalysed by chondroitin-glucuronate 5-epimerase: DSE (118659882), DSEL (118663009).
- 3-Hydroxyisovaleryl-CoA <=> 3-Methylcrotonyl-CoA. 3-Hydroxyisovaleryl-CoA <=> 3-Methylcrotonyl-CoA + H2O (R04137, EC 4.2.1.17). Catalysed by enoyl-CoA hydratase: ECHS1; enoyl-CoA hydratase / 3-hydroxyacyl-CoA dehydrogenase / 3,2-trans-enoyl-CoA isomerase: EHHADH; enoyl-CoA hydratase / long-chain 3-hydroxyacyl-CoA dehydrogenase: HADHA.
- 2-Acyl-1-alkyl-sn-glycero-3-phosphate <=> 1-Alkyl-2-acylglycerol. 2-Acyl-1-alkyl-sn-glycero-3-phosphate + H2O <=> 1-Alkyl-2-acylglycerol + Orthophosphate (R04162, EC 3.1.3.4). Catalysed by phospholipid phosphatase: PLPP1, PLPP2, PLPP3.
- Globoside <=> alpha-D-Galactosyl-(1->4)-beta-D-galactosyl-(1->4)-beta-D-glucosyl-(1<->1)-ceramide. alpha-D-Galactosyl-(1->4)-beta-D-galactosyl-(1->4)-beta-D-glucosyl-(1<->1)-ceramide + N-Acetyl-D-galactosamine <=> Globoside + H2O (R04184, EC 3.2.1.52). Catalysed by hexosaminidase: HEXB, HEXA.
- alpha-D-Galactosyl-(1->4)-beta-D-galactosyl-(1->4)-beta-D-glucosyl-(1<->1)-ceramide <=> Lactosylceramide. alpha-D-Galactosyl-(1->4)-beta-D-galactosyl-(1->4)-beta-D-glucosyl-(1<->1)-ceramide + H2O <=> D-Galactose + Lactosylceramide (R03618, EC 3.2.1.22). Catalysed by alpha-galactosidase: GLA.
- (2S,3S)-3-Hydroxy-2-methylbutanoyl-CoA <=> 2-Methylacetoacetyl-CoA. (2S,3S)-3-Hydroxy-2-methylbutanoyl-CoA + NAD+ <=> 2-Methylacetoacetyl-CoA + NADH + H+ (R04203, EC 1.1.1.178, 1.1.1.35). Catalysed by 3-hydroxyacyl-CoA dehydrogenase: HADH; enoyl-CoA hydratase / 3-hydroxyacyl-CoA dehydrogenase / 3,2-trans-enoyl-CoA isomerase: EHHADH; 3-hydroxyacyl-CoA dehydrogenase / 3-hydroxy-2-methylbutyryl-CoA dehydrogenase: HSD17B10 (118653717), 118659315.
- (2S,3S)-3-Hydroxy-2-methylbutanoyl-CoA <=> 2-Methylbut-2-enoyl-CoA. (2S,3S)-3-Hydroxy-2-methylbutanoyl-CoA <=> 2-Methylbut-2-enoyl-CoA + H2O (R04204, EC 4.2.1.17). Catalysed by enoyl-CoA hydratase: ECHS1; enoyl-CoA hydratase / 3-hydroxyacyl-CoA dehydrogenase / 3,2-trans-enoyl-CoA isomerase: EHHADH; enoyl-CoA hydratase / long-chain 3-hydroxyacyl-CoA dehydrogenase: HADHA.
- 2-Methylbut-2-enoyl-CoA <=> (S)-2-Methylbutanoyl-CoA. (S)-2-Methylbutanoyl-CoA + Acceptor <=> 2-Methylbut-2-enoyl-CoA + Reduced acceptor (R03172, EC 1.3.8.1, 1.3.8.5, 1.3.8.7). Catalysed by butyryl-CoA dehydrogenase: ACADS; acyl-CoA dehydrogenase: ACADM; short-chain 2-methylacyl-CoA dehydrogenase: ACADSB.
- 2-Aminoethylphosphonate <=> CMP-2-aminoethylphosphonate. CTP + 2-Aminoethylphosphonate <=> Diphosphate + CMP-2-aminoethylphosphonate (R04247, EC 2.7.7.14). Catalysed by ethanolamine-phosphate cytidylyltransferase: PCYT2.
- CMP-2-aminoethylphosphonate <=> Diacylglyceryl-2-aminoethylphosphonate. CMP-2-aminoethylphosphonate + 1,2-Diacyl-sn-glycerol <=> CMP + Diacylglyceryl-2-aminoethylphosphonate (R04920, EC 2.7.8.1). Catalysed by ethanolaminephosphotransferase: SELENOI; choline/ethanolamine phosphotransferase: CEPT1.
- trans-3-Hydroxy-L-proline <=> 1-Pyrroline-2-carboxylate. trans-3-Hydroxy-L-proline <=> 1-Pyrroline-2-carboxylate + H2O (R04374, EC 4.2.1.77). Catalysed by trans-L-3-hydroxyproline dehydratase: L3HYPDH (118656113).
- 1-(1-Alkenyl)-sn-glycero-3-phosphoethanolamine <=> O-1-Alk-1-enyl-2-acyl-sn-glycero-3-phosphoethanolamine. Acyl-CoA + 1-(1-Alkenyl)-sn-glycero-3-phosphoethanolamine <=> CoA + O-1-Alk-1-enyl-2-acyl-sn-glycero-3-phosphoethanolamine (R04413, EC 2.3.1.121). Catalysed by lysophospholipid acyltransferase: LPCAT4.
- O-1-Alk-1-enyl-2-acyl-sn-glycero-3-phosphoethanolamine <=> 1-Alkyl-2-acylglycerophosphoethanolamine. 1-Alkyl-2-acylglycerophosphoethanolamine + 2 Ferrocytochrome b5 + Oxygen + 2 H+ <=> O-1-Alk-1-enyl-2-acyl-sn-glycero-3-phosphoethanolamine + 2 Ferricytochrome b5 + 2 H2O (R04571, EC 1.14.19.77). Catalysed by plasmanylethanolamine desaturase: PEDS1 (118663824).
- O-1-Alk-1-enyl-2-acyl-sn-glycero-3-phosphoethanolamine <=> 1-Alkenyl-2-acylglycerol. O-1-Alk-1-enyl-2-acyl-sn-glycero-3-phosphoethanolamine + CMP <=> 1-Alkenyl-2-acylglycerol + CDP-ethanolamine (R07384, EC 2.7.8.1). Catalysed by ethanolaminephosphotransferase: SELENOI; choline/ethanolamine phosphotransferase: CEPT1.
- O-1-Alk-1-enyl-2-acyl-sn-glycero-3-phosphoethanolamine <=> 2-Acyl-1-(1-alkenyl)-sn-glycero-3-phosphate. O-1-Alk-1-enyl-2-acyl-sn-glycero-3-phosphoethanolamine + H2O <=> 2-Acyl-1-(1-alkenyl)-sn-glycero-3-phosphate + Ethanolamine (R07385, EC 3.1.4.4). Catalysed by phospholipase D1/2: PLD2, PLD1; phospholipase D3/4: PLD4, PLD3.
- Phosphatidylinositol-3,4,5-trisphosphate <=> 1-Phosphatidyl-D-myo-inositol 4,5-bisphosphate. Phosphatidylinositol-3,4,5-trisphosphate + H2O <=> 1-Phosphatidyl-D-myo-inositol 4,5-bisphosphate + Orthophosphate (R04513, EC 3.1.3.67). Catalysed by phosphatidylinositol-3,4,5-trisphosphate 3-phosphatase and dual-specificity protein phosphatase PTEN: PTEN, 118677363.
- Phosphatidylinositol-3,4,5-trisphosphate <=> 1-Phosphatidyl-D-myo-inositol 4,5-bisphosphate. ATP + 1-Phosphatidyl-D-myo-inositol 4,5-bisphosphate <=> ADP + Phosphatidylinositol-3,4,5-trisphosphate (R04545, EC 2.7.1.153). Catalysed by phosphatidylinositol-4,5-bisphosphate 3-kinase catalytic subunit alpha/beta/delta: PIK3CB (118668125), PIK3CA (118675045), PIK3CD (118677590); phosphatidylinositol-4,5-bisphosphate 3-kinase catalytic subunit gamma: PIK3CG (118666001).
- D-Galactosyl-N-acetyl-D-galactosaminyl-(N-acetylneuraminyl)-D-galactosyl-D-glucosylceramide <=> N-Acetyl-D-galactosaminyl-(N-acetylneuraminyl)-D-galactosyl-D-glucosylceramide. D-Galactosyl-N-acetyl-D-galactosaminyl-(N-acetylneuraminyl)-D-galactosyl-D-glucosylceramide + H2O <=> N-Acetyl-D-galactosaminyl-(N-acetylneuraminyl)-D-galactosyl-D-glucosylceramide + D-Galactose (R04633, EC 3.2.1.23). Catalysed by beta-galactosidase: GLB1.
- N-Acetyl-D-galactosaminyl-(N-acetylneuraminyl)-D-galactosyl-D-glucosylceramide <=> GM3. N-Acetyl-D-galactosaminyl-(N-acetylneuraminyl)-D-galactosyl-D-glucosylceramide + H2O <=> GM3 + N-Acetyl-D-galactosamine (R04586, EC 3.2.1.52). Catalysed by hexosaminidase: HEXB, HEXA.
- GM3 <=> Lactosylceramide. Lactosylceramide + N-Acetylneuraminate <=> GM3 + H2O (R03491, EC 3.2.1.18). Catalysed by sialidase-1: NEU1; sialidase-2/3/4: NEU2, NEU4, NEU3.
- 17alpha,21-Dihydroxy-5beta-pregnane-3,11,20-trione <=> Cortisone. 17alpha,21-Dihydroxy-5beta-pregnane-3,11,20-trione + NADP+ <=> Cortisone + NADPH + H+ (R02893, EC 1.3.1.3). Catalysed by 3-oxo-5-beta-steroid 4-dehydrogenase: 118665735, 118665774, 118666354.
- Dihydrocortisol <=> Cortisol. Dihydrocortisol + NADP+ <=> Cortisol + NADPH + H+ (R02841, EC 1.3.1.3). Catalysed by 3-oxo-5-beta-steroid 4-dehydrogenase: 118665735, 118665774, 118666354.
- 21-Deoxycortisol <=> 11beta-Hydroxyprogesterone. 21-Deoxycortisol + [Oxidized NADPH---hemoprotein reductase] + H2O <=> 11beta-Hydroxyprogesterone + [Reduced NADPH---hemoprotein reductase] + Oxygen (R04852, EC 1.14.14.19). Catalysed by steroid 17alpha-monooxygenase / 17alpha-hydroxyprogesterone deacetylase: 118670308.
- 5-Hydroxyindoleacetaldehyde <=> 5-Hydroxyindoleacetate. 5-Hydroxyindoleacetaldehyde + NAD+ + H2O <=> 5-Hydroxyindoleacetate + H+ + NADH (R04903, EC 1.2.1.3). Catalysed by aldehyde dehydrogenase (NAD+): ALDH3A2, ALDH16A1, ALDH1B1, ALDH2; aldehyde dehydrogenase family 9 member A1: ALDH9A1; aldehyde dehydrogenase family 7 member A1: ALDH7A1.
- 5-Hydroxyindoleacetaldehyde <=> 5-Hydroxyindoleacetate. 5-Hydroxyindoleacetaldehyde + Oxygen + H2O <=> 5-Hydroxyindoleacetate + Hydrogen peroxide (R04904, EC 1.2.3.1). Catalysed by aldehyde oxidase: AOX1, 118661465.
- 5-Hydroxykynurenamine <=> 4,6-Dihydroxyquinoline. 5-Hydroxykynurenamine + H2O + Oxygen <=> 4,6-Dihydroxyquinoline + Ammonia + Hydrogen peroxide + H2O (R04908, EC 1.4.3.4). Catalysed by monoamine oxidase: 118653905, MAOB.
- 5-Hydroxykynurenamine <=> 5-Hydroxykynurenine. 5-Hydroxykynurenamine + CO2 <=> 5-Hydroxykynurenine (R04909, EC 4.1.1.28). Catalysed by aromatic-L-amino-acid/L-tryptophan decarboxylase: DDC.
- Se-Methyl-L-selenocysteine <=> Methaneselenol. Se-Methyl-L-selenocysteine + H2O <=> Pyruvate + Ammonia + Methaneselenol (R09366, EC 4.4.1.1, 4.4.1.13). Catalysed by kynurenine---oxoglutarate transaminase / cysteine-S-conjugate beta-lyase / glutamine---phenylpyruvate transaminase: KYAT1, KYAT3; cystathionine gamma-lyase: CTH.
- L-Selenocystathionine <=> Selenohomocysteine. L-Selenocystathionine + H2O <=> Selenohomocysteine + Ammonia + Pyruvate (R04941, EC 4.4.1.13). Catalysed by kynurenine---oxoglutarate transaminase / cysteine-S-conjugate beta-lyase / glutamine---phenylpyruvate transaminase: KYAT1, KYAT3.
- Selenohomocysteine <=> L-Selenomethionine. Selenohomocysteine + 5-Methyltetrahydropteroyltri-L-glutamate <=> L-Selenomethionine + Tetrahydropteroyltri-L-glutamate (R09365, EC 2.1.1.13). Catalysed by 5-methyltetrahydrofolate--homocysteine methyltransferase: MTR.
- L-Selenomethionine <=> Methaneselenol. L-Selenomethionine + H2O <=> Methaneselenol + Ammonia + 2-Oxobutanoate (R04770, EC 4.4.1.1). Catalysed by cystathionine gamma-lyase: CTH.
- L-Selenomethionine <=> Selenomethionyl-tRNA(Met). ATP + L-Selenomethionine + tRNA(Met) <=> AMP + Diphosphate + Selenomethionyl-tRNA(Met) (R04773, EC 6.1.1.10). Catalysed by methionyl-tRNA synthetase: MARS1 (118649617), MARS2 (118661807).
- D-Urobilinogen <=> Bilirubin beta-diglucuronide. Bilirubin beta-diglucuronide + 2 H2O + 3 Reduced acceptor <=> D-Urobilinogen + 2 D-Glucuronate + 3 Acceptor (R04979, EC 3.2.1.31). Catalysed by beta-glucuronidase: GUSB.
- GA1 <=> GA2. GA1 + H2O <=> GA2 + D-Galactose (R05112, EC 3.2.1.23). Catalysed by beta-galactosidase: GLB1.
- GA2 <=> Lactosylceramide. GA2 + H2O <=> Lactosylceramide + N-Acetyl-D-galactosamine (R03492, EC 3.2.1.52). Catalysed by hexosaminidase: HEXB, HEXA.
- trans-3-Chloroacrylic acid <=> trans-3-Chloroallyl aldehyde. trans-3-Chloroallyl aldehyde + H2O <=> trans-3-Chloroacrylic acid + 2 H+ (R05237, EC 1.2.1.3). Catalysed by aldehyde dehydrogenase (NAD+): ALDH3A2, ALDH16A1, ALDH1B1, ALDH2.
- trans-3-Chloroallyl aldehyde <=> trans-3-Chloro-2-propene-1-ol. trans-3-Chloro-2-propene-1-ol + NAD+ <=> trans-3-Chloroallyl aldehyde + NADH + H+ (R05233, EC 1.1.1.1). Catalysed by S-(hydroxymethyl)glutathione dehydrogenase / alcohol dehydrogenase: 118671686, 118675240.
- cis-3-Chloroacrylic acid <=> cis-3-Chloroallyl aldehyde. cis-3-Chloroallyl aldehyde + H2O <=> cis-3-Chloroacrylic acid + 2 H+ (R05238, EC 1.2.1.3). Catalysed by aldehyde dehydrogenase (NAD+): ALDH3A2, ALDH16A1, ALDH1B1, ALDH2.
- cis-3-Chloroallyl aldehyde <=> cis-3-Chloro-2-propene-1-ol. cis-3-Chloro-2-propene-1-ol + NAD+ <=> cis-3-Chloroallyl aldehyde + NADH + H+ (R05234, EC 1.1.1.1). Catalysed by S-(hydroxymethyl)glutathione dehydrogenase / alcohol dehydrogenase: 118671686, 118675240.
- Chloroacetic acid <=> Chloroacetaldehyde. Chloroacetaldehyde + NAD+ + H2O <=> Chloroacetic acid + NADH + H+ (R05286, EC 1.2.1.3). Catalysed by aldehyde dehydrogenase (NAD+): ALDH3A2, ALDH16A1, ALDH1B1, ALDH2.
- cis-2-Chloro-4-carboxymethylenebut-2-en-1,4-olide <=> 2-Chloromaleylacetate. cis-2-Chloro-4-carboxymethylenebut-2-en-1,4-olide + H2O <=> 2-Chloromaleylacetate (R05511, EC 3.1.1.45). Catalysed by carboxymethylenebutenolidase: CMBL.
- Reduced riboflavin <=> Riboflavin. Reduced riboflavin + NADP+ <=> Riboflavin + NADPH + H+ (R05707, EC 1.5.1.30). Catalysed by biliverdin reductase / flavin reductase: BLVRB.
- 1-Phosphatidyl-1D-myo-inositol 3,5-bisphosphate <=> 1-Phosphatidyl-1D-myo-inositol 3-phosphate. ATP + 1-Phosphatidyl-1D-myo-inositol 3-phosphate <=> ADP + 1-Phosphatidyl-1D-myo-inositol 3,5-bisphosphate (R05802, EC 2.7.1.150). Catalysed by 1-phosphatidylinositol-3-phosphate 5-kinase: PIKFYVE (118661148).
- Sialyl-Tn antigen <=> Tn antigen. CMP-N-acetylneuraminate + Tn antigen <=> CMP + Sialyl-Tn antigen (R05911, EC 2.4.3.3). Catalysed by alpha-N-acetylgalactosaminide alpha-2,6-sialyltransferase (sialyltransferase 7A): ST6GALNAC1.
- GT1aalpha <=> GD1a. CMP-N-acetylneuraminate + GD1a <=> CMP + GT1aalpha (R05945). Catalysed by N-acetylgalactosaminide alpha-2,6-sialyltransferase (sialyltransferase 7F): ST6GALNAC6 (118667026).
- GQ1balpha <=> GT1b. CMP-N-acetylneuraminate + GT1b <=> CMP + GQ1balpha (R05951). Catalysed by N-acetylgalactosaminide alpha-2,6-sialyltransferase (sialyltransferase 7F): ST6GALNAC6.
- GD1a <=> GM1b. CMP-N-acetylneuraminate + GM1b <=> CMP + GD1a (R05959, EC 2.4.3.7). Catalysed by N-acetylgalactosaminide alpha-2,6-sialyltransferase (sialyltransferase 7C): ST6GALNAC3; N-acetylgalactosaminide alpha-2,6-sialyltransferase (sialyltransferase 7D): ST6GALNAC4; N-acetylgalactosaminide alpha-2,6-sialyltransferase (sialyltransferase 7E): ST6GALNAC5 (118674981); N-acetylgalactosaminide alpha-2,6-sialyltransferase (sialyltransferase 7F): ST6GALNAC6.
- Forssman antigen <=> Globoside. UDP-N-acetyl-D-galactosamine + Globoside <=> UDP + Forssman antigen (R05965, EC 2.4.1.88). Catalysed by globoside alpha-N-acetylgalactosaminyltransferase: GBGT1.
- Forssman antigen <=> Globoside. H2O + Forssman antigen <=> N-Acetyl-D-galactosamine + Globoside (R05966, EC 3.2.1.49). Catalysed by alpha-N-acetylgalactosaminidase: NAGA (118651848).
- Globo-H <=> Galactosylgloboside. GDP-L-fucose + Galactosylgloboside <=> GDP + Globo-H (R05968, EC 2.4.1.69). Catalysed by galactoside 2-L-fucosyltransferase 1/2: 118655350, FUT2, FUT1.
- Sialyl-3-paragloboside <=> IV3NeuAc,III3Fuc-nLc4Cer. GDP-L-fucose + Sialyl-3-paragloboside <=> GDP + IV3NeuAc,III3Fuc-nLc4Cer (R06075, EC 2.4.1.-). Catalysed by galactoside alpha-1,3-fucosyltransferase 4: FUT4; galactoside alpha-1,3-fucosyltransferase 7: FUT7 (118655292).
- Type IA glycolipid <=> IV2Fuc-Lc4Cer. UDP-N-acetyl-D-galactosamine + IV2Fuc-Lc4Cer <=> UDP + Type IA glycolipid (R06167, EC 2.4.1.40). Catalysed by histo-blood group ABO system transferase: ABO.
- Type II A antigen <=> IV2Fuc-nLc4Cer. UDP-N-acetyl-D-galactosamine + IV2Fuc-nLc4Cer <=> UDP + Type II A antigen (R06187, EC 2.4.1.40). Catalysed by histo-blood group ABO system transferase: ABO.
- Gal-TypeIIA glycolipid <=> Type IIIH glycolipid. GDP-L-fucose + Gal-TypeIIA glycolipid <=> GDP + Type IIIH glycolipid (R06031, EC 2.4.1.69). Catalysed by galactoside 2-L-fucosyltransferase 1/2: 118655350, FUT2, FUT1.
- Type IIIH glycolipid <=> Type IIIA glycolipid. UDP-N-acetyl-D-galactosamine + Type IIIH glycolipid <=> UDP + Type IIIA glycolipid (R06197, EC 2.4.1.40). Catalysed by histo-blood group ABO system transferase: ABO.
- 20-HETE <=> Arachidonate. Arachidonate + [Reduced NADPH---hemoprotein reductase] + Oxygen <=> 20-HETE + [Oxidized NADPH---hemoprotein reductase] + H2O (R07041, EC 1.14.14.80). Catalysed by long-chain fatty acid omega-monooxygenase: 118673153; long-chain fatty acid omega-monooxygenase: 118675984, 118676913.
- 11H-14,15-EETA <=> 15(S)-HPETE. 15(S)-HPETE <=> 11H-14,15-EETA (R07043, EC 1.14.14.1). Catalysed by cytochrome P450 family 2 subfamily C: 118669861, 118669862, 118669933, 118669936; cytochrome P450 family 2 subfamily J: 118676695.
- 15(S)-HPETE <=> Arachidonate. Arachidonate + Oxygen <=> 15(S)-HPETE (R01593, EC 1.13.11.33). Catalysed by arachidonate 15-lipoxygenase: ALOX15.
- 15(S)-HPETE <=> (15S)-15-Hydroxy-5,8,11-cis-13-trans-eicosatetraenoate. 2 Glutathione + 15(S)-HPETE <=> Glutathione disulfide + (15S)-15-Hydroxy-5,8,11-cis-13-trans-eicosatetraenoate + H2O (R07035, EC 1.11.1.12). Catalysed by phospholipid-hydroperoxide glutathione peroxidase: GPX4.
- 15(S)-HPETE <=> 15H-11,12-EETA (R07042, EC 1.14.14.1). Catalysed by cytochrome P450 family 2 subfamily C: 118669861, 118669862, 118669933, 118669936; cytochrome P450 family 2 subfamily J: 118676695.
- 15H-11,12-EETA <=> 11,12,15-THETA. 15H-11,12-EETA + H2O <=> 11,12,15-THETA (R07044, EC 1.14.14.1). Catalysed by cytochrome P450 family 2 subfamily J: 118676695.
- 11H-14,15-EETA <=> 11,14,15-THETA. 11H-14,15-EETA + H2O <=> 11,14,15-THETA (R07045, EC 1.14.14.1). Catalysed by cytochrome P450 family 2 subfamily J: 118676695.
- 19(S)-HETE <=> Arachidonate. Arachidonate + [Reduced NADPH---hemoprotein reductase] + Oxygen <=> 19(S)-HETE + [Oxidized NADPH---hemoprotein reductase] + H2O (R07046, EC 1.14.14.1, 1.14.14.80, 1.14.14.-). Catalysed by cytochrome P450 family 2 subfamily E1: 118669676; cytochrome P450 family 2 subfamily J: 118676695; long-chain fatty acid omega-monooxygenase: 118673153; long-chain fatty acid omega-monooxygenase: 118675984, 118676913.
- 9(10)-EpOME <=> Linoleate. Linoleate + Oxygen + NADPH + H+ <=> 9(10)-EpOME + NADP+ + H2O (R07055, EC 1.14.14.1, 1.14.14.-). Catalysed by cytochrome P450 family 1 subfamily A2: 118675919; cytochrome P450 family 2 subfamily C: 118669861, 118669862, 118669933, 118669936; cytochrome P450 family 2 subfamily E1: 118669676; cytochrome P450 family 2 subfamily J: 118676695; cytochrome P450 family 3 subfamily A: 118656485, 118656498, 118662413.
- 12(13)-EpOME <=> Linoleate. Linoleate + Oxygen + NADPH + H+ <=> 12(13)-EpOME + NADP+ + H2O (R07056, EC 1.14.14.1, 1.14.14.-). Catalysed by cytochrome P450 family 1 subfamily A2: 118675919; cytochrome P450 family 2 subfamily C: 118669861, 118669862, 118669933, 118669936; cytochrome P450 family 2 subfamily E1: 118669676; cytochrome P450 family 2 subfamily J: 118676695; cytochrome P450 family 3 subfamily A: 118656485, 118656498, 118662413.
- 1-(1-Alkenyl)-sn-glycero-3-phosphoethanolamine <=> O-1-Alk-1-enyl-2-acyl-sn-glycero-3-phosphoethanolamine. O-1-Alk-1-enyl-2-acyl-sn-glycero-3-phosphoethanolamine + H2O <=> 1-(1-Alkenyl)-sn-glycero-3-phosphoethanolamine + Carboxylate (R07379, EC 3.1.1.4). Catalysed by secretory phospholipase A2: 118656904, PLA2G12B, PLA2G12A, PLA2G5, 118676459, 118676956, 118676957, PLA2G2E, PLA2G2F, PLA2G2D, PLA2G2C, PLA2G1B, PLA2G3; phospholipase B1, membrane-associated: PLB1; cytosolic phospholipase A2: PLA2G4B, PLA2G4E, PLA2G4F, PLA2G4D, PLA2G4A; calcium-independent phospholipase A2: PLA2G6; HRAS-like suppressor 3: PLAAT3.
- 1-(1-Alkenyl)-sn-glycero-3-phosphoethanolamine <=> 1-(1-Alkenyl)-sn-glycerol. 1-(1-Alkenyl)-sn-glycero-3-phosphoethanolamine + H2O <=> 1-(1-Alkenyl)-sn-glycerol + Ethanolamine phosphate (R07380, EC 3.1.4.-). Catalysed by ectonucleotide pyrophosphatase/phosphodiesterase family member 6: ENPP6 (118651901).
- 1-(1-Alkenyl)-sn-glycero-3-phosphoethanolamine <=> 1-(1-Alkenyl)-sn-glycero-3-phosphate. 1-(1-Alkenyl)-sn-glycero-3-phosphoethanolamine + H2O <=> 1-(1-Alkenyl)-sn-glycero-3-phosphate + Ethanolamine (R07388, EC 3.1.4.39). Catalysed by ectonucleotide pyrophosphatase/phosphodiesterase family member 2: ENPP2 (118670773); lysophospholipase D: GDPD3 (118656606), GDPD1 (118671633).
- (R)-Lipoate <=> Lipoyl-AMP. ATP + (R)-Lipoate <=> Diphosphate + Lipoyl-AMP (R07770, EC 6.3.1.20). Catalysed by medium-chain acyl-CoA ligase / lipoate-activating enzyme: 118652923, 118656328, 118656329.
- 4-Fluoromuconolactone <=> 2-Maleylacetate. 4-Fluoromuconolactone + H2O <=> 2-Maleylacetate + Hydrofluoric acid (R08121, EC 3.1.1.45). Catalysed by carboxymethylenebutenolidase: CMBL.
- 9-cis-Retinol <=> 9-cis-Retinal. 9-cis-Retinol + NAD+ <=> 9-cis-Retinal + NADH + H+ (R08382, EC 1.1.1.315). Catalysed by 11-cis-retinol dehydrogenase / 3alpha-hydroxysteroid dehydrogenase: RDH5.
- 9-cis-Retinal <=> 9-cis-Retinoic acid. 9-cis-Retinal + Oxygen + H2O <=> 9-cis-Retinoic acid + Hydrogen peroxide (R08384, EC 1.2.3.1). Catalysed by aldehyde oxidase: AOX1, 118661465.
- 9-cis-Retinal <=> 9-cis-Retinoic acid. 9-cis-Retinal + NAD+ + H2O <=> 9-cis-Retinoic acid + NADH + H+ (R08385, EC 1.2.1.36). Catalysed by retinal dehydrogenase: ALDH1A2, ALDH1A1, ALDH1A3.
- 9-cis-Retinol <=> 9-cis-Retinal. 9-cis-Retinol + NADP+ <=> 9-cis-Retinal + NADPH + H+ (R08383, EC 1.1.1.-). Catalysed by dehydrogenase/reductase SDR family member 4: 118678978; retinol dehydrogenase 11: RDH11; retinol dehydrogenase 12: RDH12.
- 5alpha-Pregnane-3,20-dione <=> Allopregnanolone. 5alpha-Pregnane-3,20-dione + NADPH + H+ <=> Allopregnanolone + NADP+ (R08957, EC 1.1.1.213). Catalysed by aldo-keto reductase family 1 member C3: 118672630, 118672665.
- Allopregnanolone <=> 5alpha-Pregnane-3alpha,17alpha-diol-20-one. Allopregnanolone + [Reduced NADPH---hemoprotein reductase] + Oxygen <=> 5alpha-Pregnane-3alpha,17alpha-diol-20-one + [Oxidized NADPH---hemoprotein reductase] + H2O (R13213, EC 1.14.14.19). Catalysed by steroid 17alpha-monooxygenase / 17alpha-hydroxyprogesterone deacetylase: 118670308.
- 5alpha-Pregnan-20alpha-ol-3-one <=> 5alpha-Pregnane-3alpha,20alpha-diol. 5alpha-Pregnan-20alpha-ol-3-one + NADPH + H+ <=> 5alpha-Pregnane-3alpha,20alpha-diol + NADP+ (R08960, EC 1.1.1.213). Catalysed by aldo-keto reductase family 1 member C3: 118672630, 118672665.

This pathway is Metabolic pathways - Myotis myotis (greater mouse-eared bat).
KEGG pathway mmyo01100
